De Novo Triacylglycerol Biosynthesis TG(16:1(9Z)/24:0/20:5(5Z,8Z,11Z,14Z,17Z)) (PW137002)

Organism: Mus musculus
Category: Metabolic
Propagated by homology from PW022172

Summary
A triglyceride (TG, triacylglycerol, TAG, or triacylglyceride) is an ester derived from glycerol and three fatty acids. Triglycerides are the main constituents of body fat in humans and other animals, as well as vegetable fat. They are also present in the blood to enable the bidirectional transference of adipose fat and blood glucose from the liver, and are a major component of human skin oils. (Wikipedia) De novo biosynthesis of triglycerides is also known as the phosphatidic acid pathway, and it is mainly associated with the liver and adipose tissue. All membrane-localized enzymes are coloured dark green in the image. First, dihydroxyacetone phosphate (or glycerone phosphate) from glycolysis is used by the cytosolic enzyme glycerol-3-phosphate dehydrogenase [NAD(+)] to synthesize sn-glycerol 3-phosphate. Second, the mitochondrial outer membrane enzyme glycerol-3-phosphate acyltransferase esterifies an acyl-group to the sn-1 position of sn-glycerol 3-phosphate to form 1-acyl-sn-glycerol 3-phosphate (lysophosphatidic acid or LPA). The next three steps are localized to the endoplasmic reticulum membrane. The enzyme 1-acyl-sn-glycerol-3-phosphate acyltransferase converts LPA into phosphatidic acid (1,2-diacyl-sn-glycerol 3-phosphate) by esterifying an acyl-group to the sn-2 position of the glycerol backbone. Next, magnesium-dependent phosphatidate phosphatase catalyzes the conversion of phosphatidic acid into diacylglycerol. Last, the enzyme diacylglycerol O-acyltransferase synthesizes triacylglycerol from diacylglycerol and a fatty acyl-CoA.

Reactions among these elements
1. Dihydroxyacetone phosphate + NADH => Glycerol 3-phosphate + NAD; catalyst: Glycerol-3-phosphate dehydrogenase [NAD(+)], cytoplasmic (Gpd1)
2. Palmitoleyl-CoA + Glycerol 3-phosphate => Coenzyme A + LysoPA(16:1(9Z)/0:0); catalyst: Glycerol-3-phosphate acyltransferase (Gpam), glycerol-3-phosphate acyltransferase
3. LysoPA(16:1(9Z)/0:0) + Tetracosanoyl-CoA   => Coenzyme A + PA(16:1(9Z)/24:0); catalyst: 1-Acyl-sn-glycerol-3-phosphate acyltransferase (Agpat2)
4. PA(16:1(9Z)/24:0) + Water => DG(16:1(9Z)/24:0/0:0) + Phosphate; catalyst: Phosphatidate phosphatase (Lpin1)
5. DG(16:1(9Z)/24:0/0:0) + Eicosapentaenoyl-CoA => TG(16:1(9Z)/24:0/20:5(5Z,8Z,11Z,14Z,17Z)) + Coenzyme A; catalyst: Diacylglycerol O-acyltransferase

Proteins
Glycerol-3-phosphate dehydrogenase [NAD(+)], cytoplasmic (Gpd1, P13707); Glycerol-3-phosphate dehydrogenase [NAD(+)], cytoplasmic (Gpd1, Q5DTS5); Glycerol-3-phosphate acyltransferase; 1-acyl-sn-glycerol-3-phosphate acyltransferase

Genes in the diagram
Gpam, Agpat1, Lpin1, Dgat1

Metabolites
Coenzyme A; DG(16:1(9Z)/24:0/0:0); Dihydroxyacetone phosphate; Eicosapentaenoyl-CoA; Glycerol 3-phosphate; Hydrogen Ion; LysoPA(16:1(9Z)/0:0); NAD; NADH; PA(16:1(9Z)/24:0); Palmitoleyl-CoA; Phosphate; Tetracosanoyl-CoA  ; TG(16:1(9Z)/24:0/20:5(5Z,8Z,11Z,14Z,17Z)); Water